constrainedNodule_amide (diCenzo-Lab/011_2023_Soybean_FBA): bja00010
Organism: an organism or community that the file does not name
4 reactions and 8 genes.
The model file names no subsystems; reactions are grouped by the subsystem or pathway that their identifiers have in BiGG, VMH, KEGG or MetaCyc, so a group may be only a fragment of its pathway.

1. Bacteroid_ALCD2
   Bacteroid_etoh + Bacteroid_nad <=> Bacteroid_acald + Bacteroid_h + Bacteroid_nadh  (cytosol)
   Genes: Bacteroid_blr3675

2. Bacteroid_GAPD
   Bacteroid_g3p + Bacteroid_nad + Bacteroid_pi <=> Bacteroid_13dpg + 2 Bacteroid_h + Bacteroid_nadh  (cytosol)
   Genes: Bacteroid_bll1523

3. Bacteroid_G6PI2
   Bacteroid_g6p_B <=> Bacteroid_f6p_B  (cytosol)
   Genes: Bacteroid_blr6758

4. Bacteroid_PDH
   Bacteroid_coa + Bacteroid_nad + Bacteroid_pyr => Bacteroid_accoa + Bacteroid_co2 + Bacteroid_nadh  (cytosol)
   Genes: (Bacteroid_bll4782 and Bacteroid_bll4783 and (Bacteroid_blr3720)) and (Bacteroid_bll4779) and (Bacteroid_blr3722)

Genes: Bacteroid_blr3675, Bacteroid_blr6758, Bacteroid_bll1523, Bacteroid_bll4782, Bacteroid_bll4783, Bacteroid_blr3720, Bacteroid_bll4779, Bacteroid_blr3722